Path2Models BMID000000140598: Pantothenate and CoA biosynthesis
Organism: Natranaerobius thermophilus (strain ATCC BAA-1301 / DSM 18059 / JW/NM-WN-LF)
18 reactions and 19 genes.
The model assigns no subsystems; reactions are grouped by the KEGG pathway of their KEGG reaction, so a group may be only a fragment of its pathway. Arrows are two-way because the pipeline did not curate directions.

- H(+) + 2 pyruvate <=> CO(2) + 2-acetyllactate in the intracellular. pyruvate:pyruvate acetaldehydetransferase (decarboxylating) (EC 2.2.1.6, 4.1.3.18), encoded by Nther_1932 or MetaCyc_GHRL_1981_MONOMER.
- H(+) + 2-acetyllactate + NADPH <=> NADP(+) + 2,3-dihydroxy-3-methylbutanoate in the intracellular. 2,3-Dihydroxy-3-methylbutanoate:NADP+ oxidoreductase (isomerizing) (EC 1.1.1.86), no gene assigned.
- 2,3-dihydroxy-3-methylbutanoate <=> H2O + 3-methyl-2-oxobutanoate in the intracellular. 2,3-Dihydroxy-3-methylbutanoate hydro-lyase (EC 4.2.1.9), encoded by Nther_1850 or MetaCyc_GHRL_1894_MONOMER.
- 3-methyl-2-oxobutanoate + L-glutamate <=> L-valine zwitterion + 2-oxoglutarate in the intracellular. L-Valine:2-oxoglutarate aminotransferase (EC 2.6.1.42, 2.6.1.6), encoded by Nther_1681 or Nther_2349 or MetaCyc_GHRL_656_MONOMER.
- H(+) + uracil + NADPH <=> NADP(+) + 5,6-dihydrouracil in the intracellular. 5,6-Dihydrouracil:NADP+ oxidoreductase (EC 1.3.1.1, 1.3.1.2), no gene assigned.
- H2O + 5,6-dihydrouracil <=> H(+) + N-carbamoyl-beta-alaninate in the intracellular. 5,6-Dihydrouracil amidohydrolase (EC 3.5.2.2), encoded by MetaCyc_GHRL_891_MONOMER.
- 2 H(+) + H2O + N-carbamoyl-beta-alaninate <=> CO(2) + beta-alanine zwitterion + NH4(+) in the intracellular. N-Carbamoyl-beta-alanine amidohydrolase (EC 3.5.1.6), encoded by MetaCyc_GHRL_1650_MONOMER.
- H(+) + N-[(R)-4-phosphonatopantothenoyl]-L-cysteinate <=> CO(2) + D-pantetheine 4'-phosphate in the intracellular. N-[(R)-4'-Phosphopantothenoyl]-L-cysteine carboxy-lyase (EC 4.1.1.36), encoded by Nther_1331 or MetaCyc_GHRL_1367_MONOMER.
- H(+) + D-pantetheine 4'-phosphate + ADP <=> pantetheine + ATP in the intracellular. ATP:pantothenate 4'-phosphotransferase (EC 2.7.1.33, 2.7.1.34), encoded by Nther_0086.
- H(+) + ATP + D-pantetheine 4'-phosphate <=> diphosphate(3-) + 3'-dephospho-CoA(2-) in the intracellular. ATP:pantetheine-4'-phosphate adenylyltransferase (EC 2.7.7.3), encoded by Nther_1349 or MetaCyc_GHRL_1385_MONOMER.
- H(+) + CoA + ADP <=> ATP + 3'-dephospho-CoA(2-) in the intracellular. ATP:dephospho-CoA 3'-phosphotransferase (EC 2.7.1.24), encoded by Nther_1889 or MetaCyc_GHRL_1938_MONOMER.
- H2O + 3'-dephospho-CoA(2-) <=> 2 H(+) + AMP + D-pantetheine 4'-phosphate in the intracellular. Dephospho-CoA nucleotidohydrolase (EC 3.6.1.9), encoded by Nther_1349.
- H2O + holo-[acyl-carrier protein] <=> apo-[acyl-carrier protein] + D-pantetheine 4'-phosphate in the intracellular. [Acyl-carrier-protein] 4'-pantetheine-phosphohydrolase (EC 3.1.4.14), no gene assigned.
- CoA + apo-[acyl-carrier protein] <=> adenosine 3',5'-bisphosphate + holo-[acyl-carrier protein] in the intracellular. CoA:apo-[acyl-carrier-protein] pantetheinephosphotransferase (EC 2.7.8.-, 2.7.8.7), encoded by Nther_0300 or MetaCyc_GHRL_326_MONOMER.
- H(+) + diphosphate(3-) + AMP + N-[(R)-4-phosphonatopantothenoyl]-L-cysteinate <=> ATP + (R)-4'-phosphopantothenate + L-cysteine zwitterion in the intracellular. (R)-4'-Phosphopantothenate:L-cysteine ligase (EC 6.3.2.5), encoded by Nther_1331.
- (R)-4'-phosphopantothenate + L-cysteine zwitterion + CTP(3-) <=> H(+) + diphosphate(3-) + CMP + N-[(R)-4-phosphonatopantothenoyl]-L-cysteinate in the intracellular. (R)-4'-Phosphopantothenate:L-cysteine ligase (EC 6.3.2.5), encoded by Nther_1331 or MetaCyc_GHRL_1367_MONOMER.
- H(+) + N-[(R)-4-phosphonatopantothenoyl]-L-cysteinate + ADP <=> ATP + N-[(R)-pantothenoyl]-L-cysteinate in the intracellular. ATP:pantothenate 4'-phosphotransferase (EC 2.7.1.33), encoded by Nther_0086.
- H(+) + (R)-4'-phosphopantothenate + ADP <=> ATP + (R)-pantothenate in the intracellular. ATP:pantothenate 4'-phosphotransferase (EC 2.7.1.33), encoded by Nther_0086 or MetaCyc_GHRL_98_MONOMER.